One subsystem of 1280954.3 (emmamglass/ProbioticsAndWomensHealth), a genome-scale metabolic model of Hyphomonas polymorpha PS728: 8 reactions and 10 genes.
The model file names no subsystems; reactions are grouped by the subsystem or pathway that their identifiers have in BiGG, VMH, KEGG or MetaCyc, so a group may be only a fragment of its pathway.
Identifiers like hne:HNE_1838 are KEGG genes, often of other species, which seem to stand in for this genome's matching genes.

- Glyceraldehyde3-phosphate + Pyruvate + H+ => 1-deoxy-D-xylulose5-phosphate + CO2 in the cytosol. 1-Deoxy-D-Xylulose-5-Phosphate Synthase (EC 2.2.1.7), encoded by hne:HNE_1838.
- Glycine => Iminoglycine + 2 H+ in the cytosol. glycine oxidase (EC 1.4.3.19), encoded by hne:HNE_2691.
- Toxopyrimidine + ATP <=> ADP + H+ + 4-Amino-5-phosphomethyl-2-methylpyrimidine in the cytosol. Hydroxymethylpyrimidine Kinase (Phosphorylating) (EC 2.7.1.49), encoded by hne:HNE_3234.
- 4-Amino-5-phosphomethyl-2-methylpyrimidine + ATP <=> ADP + 4-Amino-2-methyl-5-diphosphomethylpyrimidine in the cytosol. Hydroxymethylpyrimidine Phosphokinase (EC 2.7.4.7), encoded by hne:HNE_3234.
- 4-Methyl-5--2-phosphoethyl-thiazole + 4-Amino-2-methyl-5-diphosphomethylpyrimidine + H+ <=> Thiamine phosphate + PPi in the cytosol. Tmp-Ppase (EC 2.5.1.3), encoded by hne:HNE_3185 or hne:HNE_3553.
- H2O + Thiamine phosphate => Thiamin + Phosphate + H+ in the cytosol. Rxnqt-4191.D (EC 3.1.3.-, 3.1.3.100, 3.1.3.2), encoded by hne:HNE_3483 or bba:Bd3653 or psuu:Psuf_007680.
- ATP + Thiamine phosphate => ADP + TPP in the cytosol. ATP:thiamin-phosphate phosphotransferase (EC 2.7.4.16), encoded by dvn:HQ394_00345 or hne:HNE_1157.
- H2O + TPP <=> Phosphate + H+ + Thiamine phosphate in the cytosol. Thiamin Diphosphate Phosphohydrolase (EC 3.6.1.15), encoded by psuu:Psuf_007680.

Genes: hne:HNE_3185, hne:HNE_3553, hne:HNE_1838, hne:HNE_3483, bba:Bd3653, psuu:Psuf_007680, dvn:HQ394_00345, hne:HNE_1157, hne:HNE_2691, hne:HNE_3234

Subsystem: Thiamine metabolism